Glycine, serine and threonine metabolism in an organism or community that the file does not name
Subsystem of BIN_10_SEED_model (joshamilton/Hamilton_acI_2017), a genome-scale metabolic model of an organism or community that the file does not name. It holds 13 reactions and 17 genes.
The model file names no subsystems; reactions are grouped by the subsystem or pathway that their identifiers have in BiGG, VMH, KEGG or MetaCyc, so a group may be only a fragment of its pathway.

reaction | equation | compartment | EC | gene rule | PMID
L-Homoserine:NADP+ oxidoreductase | NADP + L-Homoserine <=> H+ + L-Aspartate4-semialdehyde + NADPH | cytosol_0 | 1.1.1.3 | BIN_10_CDS_1324 | -
L-Homoserine:NAD+ oxidoreductase | NAD + L-Homoserine <=> H+ + L-Aspartate4-semialdehyde + NADH | cytosol_0 | 1.1.1.3 | BIN_10_CDS_1324 | -
3-Phospho-D-glycerate:NAD+ 2-oxidoreductase | NAD + 3-Phosphoglycerate <=> H+ + NADH + 3-Phosphonooxypyruvate | cytosol_0 | 1.1.1.95 | BIN_10_CDS_1964 or BIN_10_CDS_1800 | -
3-Phosphoserine:2-oxoglutarate aminotransferase | phosphoserine + 2-Oxoglutarate <=> 3-Phosphonooxypyruvate + L-Glutamate | cytosol_0 | 2.6.1.52 | BIN_10_CDS_1216 | -
ATP:L-homoserine O-phosphotransferase | ATP + L-Homoserine <=> O-Phospho-L-homoserine + ADP | cytosol_0 | 2.7.1.39 | BIN_10_CDS_1326 | -
O-Phospho-L-homoserine phospho-lyase (adding water) | H2O + O-Phospho-L-homoserine => L-Threonine + H+ + Phosphate | cytosol_0 | 4.2.99.2 | BIN_10_CDS_1325 | -
L-Threonine acetaldehyde-lyase | L-Threonine <=> Acetaldehyde + Glycine | cytosol_0 | 4.1.2.5 | BIN_10_CDS_1533 | -
glycine:lipoylprotein oxidoreductase (decarboxylating and | H+ + Lipoylprotein + Glycine => CO2 + S-Aminomethyldihydrolipoylprotein | cytosol_0 | 1.4.4.2 | BIN_10_CDS_1144 or BIN_10_CDS_1145 | -
S-aminomethyldihydrolipoylprotein:(6S)-tetrahydrofolate | Tetrahydrofolate + S-Aminomethyldihydrolipoylprotein => NH3 + 5-10-Methylenetetrahydrofolate + Dihydrolipolprotein | cytosol_0 | 2.1.2.10 | BIN_10_CDS_1480 and BIN_10_CDS_2120 | -
5,10-Methylenetetrahydrofolate:glycine hydroxymethyltransferase | H2O + 5-10-Methylenetetrahydrofolate + Glycine <=> Tetrahydrofolate + L-Serine | cytosol_0 | 2.1.2.1 | BIN_10_CDS_2049 or BIN_10_CDS_2050 | -
L-Serine hydro-lyase (adding indoleglycerol-phosphate) | Indoleglycerol phosphate + L-Serine => L-Tryptophan + Glyceraldehyde3-phosphate + H2O | cytosol_0 | 4.2.1.20 | BIN_10_CDS_2070 and BIN_10_CDS_2069 | -
dihydrolipoylprotein:NAD+ oxidoreductase | NAD + Dihydrolipolprotein <=> H+ + NADH + Lipoylprotein | cytosol_0 | 1.8.1.4 | (BIN_10_CDS_1480 and unknown genes or (BIN_10_CDS_1480 and (BIN_10_CDS_1144 or BIN_10_CDS_1145)) | -
L-O-Phosphoserine phosphohydrolase | phosphoserine + H2O => H+ + Phosphate + L-Serine | cytosol_0 | 3.1.3.3 | BIN_10_CDS_2159 or BIN_10_CDS_1581 | -